Glycerophospholipid Metabolism in Escherichia coli str. K-12 substr. MG1655 (part 2 of 2)
Subsystem of asn_ana (SBRG/MetPath), a genome-scale metabolic model of Escherichia coli str. K-12 substr. MG1655. It holds 246 reactions and 24 genes.

reaction | equation | compartment | EC | gene rule | PMID
2-acyl-glycerophospho-glycerol acyltransferase (n-C18:1) | 2-Acyl-sn-glycero-3-phosphoglycerol (n-C18:1) + ATP + Octadecenoate (n-C18:1) -> AMP + Phosphatidylglycerol (dioctadec-11-enoyl, n-C18:1) + Diphosphate | cytosol | - | aas | -
Aldose reductase (acetol) | Acetol + H+ + Nicotinamide adenine dinucleotide - reduced -> (R)-Propane-1,2-diol + Nicotinamide adenine dinucleotide | cytosol | - | gldA | -
Glycerophosphodiester phosphodiesterase (Glycerophosphocholine) | Sn-Glycero-3-phosphocholine + H2O -> Choline + Glycerol 3-phosphate + H+ | cytosol | 3.1.4.2, 3.1.4.46 | ugpQ | -
Glycerophosphodiester phosphodiesterase (Glycerophosphocholine) | Sn-Glycero-3-phosphocholine + H2O -> Choline + Glycerol 3-phosphate + H+ | periplasm | 3.1.4.2, 3.1.4.46 | glpQ | -
Glycerophosphodiester phosphodiesterase (Glycerophosphoserine) | Glycerophosphoserine + H2O -> Glycerol 3-phosphate + H+ + L-Serine | cytosol | 3.1.4.46 | ugpQ | -
Glycerophosphodiester phosphodiesterase (Glycerophosphoserine) | Glycerophosphoserine + H2O -> Glycerol 3-phosphate + H+ + L-Serine | periplasm | 3.1.4.46 | glpQ | -
Glycerophosphodiester phosphodiesterase (Glycerophosphoinositol) | Sn-Glycero-3-phospho-1-inositol + H2O -> Glycerol 3-phosphate + H+ + Myo-Inositol | cytosol | 3.1.4.44 | ugpQ | -
Glycerophosphodiester phosphodiesterase (Glycerophosphoinositol) | Sn-Glycero-3-phospho-1-inositol + H2O -> Glycerol 3-phosphate + H+ + Myo-Inositol | periplasm | 3.1.4.44 | glpQ | -
Lysophospholipase L2 (2-acylglycerophosphotidate, n-C12:0) | 2-dodecanoyl-sn-glycerol 3-phosphate + H2O -> Dodecanoate (n-C12:0) + Glycerol 3-phosphate + 2 H+ | cytosol | 3.1.1.5 | pldB | -
Lysophospholipase L2 (2-acylglycerophosphotidate, n-C14:0) | 2-tetradecanoyl-sn-glycerol 3-phosphate + H2O -> Glycerol 3-phosphate + 2 H+ + Tetradecanoate (n-C14:0) | cytosol | 3.1.1.5 | pldB | -
Lysophospholipase L2 (2-acylglycerophosphotidate, n-C14:1) | 2-tetradec-7-enoyl-sn-glycerol 3-phosphate + H2O -> Glycerol 3-phosphate + 2 H+ + Tetradecenoate (n-C14:1) | cytosol | 3.1.1.5 | pldB | -
Lysophospholipase L2 (2-acylglycerophosphotidate, n-C16:0) | 2-hexadecanoyl-sn-glycerol 3-phosphate + H2O -> Glycerol 3-phosphate + 2 H+ + Hexadecanoate (n-C16:0) | cytosol | 3.1.1.5 | pldB | -
Lysophospholipase L2 (2-acylglycerophosphotidate, n-C16:1) | 2-hexadec-9-enoyl-sn-glycerol 3-phosphate + H2O -> Glycerol 3-phosphate + 2 H+ + Hexadecenoate (n-C16:1) | cytosol | - | pldB | -
Lysophospholipase L2 (2-acylglycerophosphotidate, n-C18:0) | 2-octadecanoyl-sn-glycerol 3-phosphate + H2O -> Glycerol 3-phosphate + 2 H+ + Octadecanoate (n-C18:0) | cytosol | 3.1.1.5 | pldB | -
Lysophospholipase L2 (2-acylglycerophosphotidate, n-C18:1) | 2-octadec-11-enoyl-sn-glycerol 3-phosphate + H2O -> Glycerol 3-phosphate + 2 H+ + Octadecenoate (n-C18:1) | cytosol | - | pldB | -
Lysophospholipase L2 (2-acylglycerophosphoethanolamine, n-C12:0) | 2-Acyl-sn-glycero-3-phosphoethanolamine (n-C12:0) + H2O -> Dodecanoate (n-C12:0) + Sn-Glycero-3-phosphoethanolamine + H+ | cytosol | - | pldB | -
Lysophospholipase L2 (2-acylglycerophosphoethanolamine, n-C14:0) | 2-Acyl-sn-glycero-3-phosphoethanolamine (n-C14:0) + H2O -> Sn-Glycero-3-phosphoethanolamine + H+ + Tetradecanoate (n-C14:0) | cytosol | - | pldB | -
Lysophospholipase L2 (2-acylglycerophosphoethanolamine, n-C14:1) | 2-Acyl-sn-glycero-3-phosphoethanolamine (n-C14:1) + H2O -> Sn-Glycero-3-phosphoethanolamine + H+ + Tetradecenoate (n-C14:1) | cytosol | - | pldB | -
Lysophospholipase L2 (2-acylglycerophosphoethanolamine, n-C16:0) | 2-Acyl-sn-glycero-3-phosphoethanolamine (n-C16:0) + H2O -> Sn-Glycero-3-phosphoethanolamine + H+ + Hexadecanoate (n-C16:0) | cytosol | 3.1.1.5 | pldB | -
Lysophospholipase L2 (2-acylglycerophosphoethanolamine, n-C16:1) | 2-Acyl-sn-glycero-3-phosphoethanolamine (n-C16:1) + H2O -> Sn-Glycero-3-phosphoethanolamine + H+ + Hexadecenoate (n-C16:1) | cytosol | - | pldB | -
Lysophospholipase L2 (2-acylglycerophosphoethanolamine, n-C18:0) | 2-Acyl-sn-glycero-3-phosphoethanolamine (n-C18:0) + H2O -> Sn-Glycero-3-phosphoethanolamine + H+ + Octadecanoate (n-C18:0) | cytosol | 3.1.1.5 | pldB | -
Lysophospholipase L2 (2-acylglycerophosphoethanolamine, n-C18:1) | 2-Acyl-sn-glycero-3-phosphoethanolamine (n-C18:1) + H2O -> Sn-Glycero-3-phosphoethanolamine + H+ + Octadecenoate (n-C18:1) | cytosol | - | pldB | -
Lysophospholipase L2 (2-acylglycerophosphoglycerol, n-C12:0) | 2-Acyl-sn-glycero-3-phosphoglycerol (n-C12:0) + H2O -> Dodecanoate (n-C12:0) + Glycerophosphoglycerol + H+ | cytosol | - | pldB | -
Lysophospholipase L2 (2-acylglycerophosphoglycerol, n-C14:0) | 2-Acyl-sn-glycero-3-phosphoglycerol (n-C14:0) + H2O -> Glycerophosphoglycerol + H+ + Tetradecanoate (n-C14:0) | cytosol | - | pldB | -
Lysophospholipase L2 (2-acylglycerophosphoglycerol, n-C14:1) | 2-Acyl-sn-glycero-3-phosphoglycerol (n-C14:1) + H2O -> Glycerophosphoglycerol + H+ + Tetradecenoate (n-C14:1) | cytosol | - | pldB | -
Lysophospholipase L2 (2-acylglycerophosphoglycerol, n-C16:0) | 2-Acyl-sn-glycero-3-phosphoglycerol (n-C16:0) + H2O -> Glycerophosphoglycerol + H+ + Hexadecanoate (n-C16:0) | cytosol | - | pldB | -
Lysophospholipase L2 (2-acylglycerophosphoglycerol, n-C16:1) | 2-Acyl-sn-glycero-3-phosphoglycerol (n-C16:1) + H2O -> Glycerophosphoglycerol + H+ + Hexadecenoate (n-C16:1) | cytosol | - | pldB | -
Lysophospholipase L2 (2-acylglycerophosphoglycerol, n-C18:0) | 2-Acyl-sn-glycero-3-phosphoglycerol (n-C18:0) + H2O -> Glycerophosphoglycerol + H+ + Octadecanoate (n-C18:0) | cytosol | - | pldB | -
Lysophospholipase L2 (2-acylglycerophosphoglycerol, n-C18:1) | 2-Acyl-sn-glycero-3-phosphoglycerol (n-C18:1) + H2O -> Glycerophosphoglycerol + H+ + Octadecenoate (n-C18:1) | cytosol | - | pldB | -
Phosphatidylglycerol phosphate phosphatase (periplasm, n-C14:0) | H2O + Phosphatidylglycerophosphate (didodecanoyl, n-C12:0) -> Phosphatidylglycerol (didodecanoyl, n-C12:0) + Phosphate | periplasm | 3.1.3.27 | pgpA or pgpB | -
Cardiolipin synthase (periplasmic, n-C12:0) | 2 Phosphatidylglycerol (didodecanoyl, n-C12:0) <-> Cardiolipin (tetradodecanoyl, n-C12:0) + Glycerol | periplasm | - | clsB or clsA | -
Cardiolipin hydrolase (periplasm, n-C12:0) | Cardiolipin (tetradodecanoyl, n-C12:0) + H2O -> H+ + 1,2-didodecanoyl-sn-glycerol 3-phosphate + Phosphatidylglycerol (didodecanoyl, n-C12:0) | periplasm | - | - | -
Phosphatidate phosphatase (periplasmic, n-C12:0) | H2O + 1,2-didodecanoyl-sn-glycerol 3-phosphate -> 1,2-Diacyl-sn-glycerol (didodecanoyl, n-C12:0) + Phosphate | periplasm | - | pgpB | -
Phospholipase A1 (phosphatidate, n-C12:0) (periplasm) | H2O + 1,2-didodecanoyl-sn-glycerol 3-phosphate -> 2-dodecanoyl-sn-glycerol 3-phosphate + Dodecanoate (n-C12:0) | periplasm | 3.1.1.32 | pldA | -
Phospholipase A2 (phosphatidate, n-C12:0) (periplasm) | H2O + 1,2-didodecanoyl-sn-glycerol 3-phosphate -> 1-dodecanoyl-sn-glycerol 3-phosphate + Dodecanoate (n-C12:0) + H+ | periplasm | 3.1.1.4 | pldA | -
Lysophospholipase L1 (2-acylglycerophosphotidate, n-C12:0) (periplasm) | 1-dodecanoyl-sn-glycerol 3-phosphate + H2O -> Dodecanoate (n-C12:0) + Glycerol 3-phosphate + H+ | periplasm | 3.1.1.5 | tesA | -
Phospholipase A1 (phosphatidylglycerol, n-C12:0) (periplasm) | H2O + Phosphatidylglycerol (didodecanoyl, n-C12:0) -> 2-Acyl-sn-glycero-3-phosphoglycerol (n-C12:0) + Dodecanoate (n-C12:0) + H+ | periplasm | - | pldA | -
Phospholipase A2 (phosphatidylglycerol, n-C12:0) (periplasm) | H2O + Phosphatidylglycerol (didodecanoyl, n-C12:0) -> 1-Acyl-sn-glycero-3-phosphoglycerol (n-C12:0) + Dodecanoate (n-C12:0) + H+ | periplasm | - | pldA | -
Lysophospholipase L1 (2-acylglycerophosphoglycerol, n-C12:0) (periplasm) | 1-Acyl-sn-glycero-3-phosphoglycerol (n-C12:0) + H2O -> Dodecanoate (n-C12:0) + Glycerophosphoglycerol + H+ | periplasm | - | tesA | -
Glycerophosphodiester phosphodiesterase (Glycerophosphoglycerol) | Glycerophosphoglycerol + H2O -> Glycerol + Glycerol 3-phosphate + H+ | periplasm | 3.1.4.46 | glpQ | -
Cardiolipin synthase (periplasmic, n-C14:0) | 2 Phosphatidylglycerol (ditetradecanoyl, n-C14:0) <-> Cardiolipin (tetratetradecanoyl, n-C14:0) + Glycerol | periplasm | - | clsA or clsB | -
Cardiolipin hydrolase (periplasm, n-C14:0) | Cardiolipin (tetratetradecanoyl, n-C14:0) + H2O -> H+ + 1,2-ditetradecanoyl-sn-glycerol 3-phosphate + Phosphatidylglycerol (ditetradecanoyl, n-C14:0) | periplasm | - | - | -
Phosphatidate phosphatase (periplasmic, n-C14:0) | H2O + 1,2-ditetradecanoyl-sn-glycerol 3-phosphate -> 1,2-Diacyl-sn-glycerol (ditetradecanoyl, n-C14:0) + Phosphate | periplasm | - | pgpB | -
Phospholipase A1 (phosphatidate, n-C14:0) (periplasm) | H2O + 1,2-ditetradecanoyl-sn-glycerol 3-phosphate -> 2-tetradecanoyl-sn-glycerol 3-phosphate + Tetradecanoate (n-C14:0) | periplasm | 3.1.1.32 | pldA | -
Phospholipase A2 (phosphatidate, n-C14:0) (periplasm) | H2O + 1,2-ditetradecanoyl-sn-glycerol 3-phosphate -> 1-tetradecanoyl-sn-glycerol 3-phosphate + H+ + Tetradecanoate (n-C14:0) | periplasm | 3.1.1.4 | pldA | -
Lysophospholipase L1 (2-acylglycerophosphotidate, n-C14:0) (periplasm) | 1-tetradecanoyl-sn-glycerol 3-phosphate + H2O -> Glycerol 3-phosphate + H+ + Tetradecanoate (n-C14:0) | periplasm | 3.1.1.5 | tesA | -
Phospholipase A1 (phosphatidylglycerol, n-C14:0) (periplasm) | H2O + Phosphatidylglycerol (ditetradecanoyl, n-C14:0) -> 2-Acyl-sn-glycero-3-phosphoglycerol (n-C14:0) + H+ + Tetradecanoate (n-C14:0) | periplasm | - | pldA | -
Phospholipase A2 (phosphatidylglycerol, n-C14:0) (periplasm) | H2O + Phosphatidylglycerol (ditetradecanoyl, n-C14:0) -> 1-Acyl-sn-glycero-3-phosphoglycerol (n-C14:0) + H+ + Tetradecanoate (n-C14:0) | periplasm | - | pldA | -
Lysophospholipase L1 (2-acylglycerophosphoglycerol, n-C14:0) (periplasm) | 1-Acyl-sn-glycero-3-phosphoglycerol (n-C14:0) + H2O -> Glycerophosphoglycerol + H+ + Tetradecanoate (n-C14:0) | periplasm | - | tesA | -
Cardiolipin synthase (periplasmic, n-C14:1) | 2 Phosphatidylglycerol (ditetradec-7-enoyl, n-C14:1) <-> Cardiolipin (tetratetradec-7-enoyl, n-C14:1) + Glycerol | periplasm | - | clsB or clsA | -
Cardiolipin hydrolase (periplasm, n-C14:1) | Cardiolipin (tetratetradec-7-enoyl, n-C14:1) + H2O -> H+ + 1,2-ditetradec-7-enoyl-sn-glycerol 3-phosphate + Phosphatidylglycerol (ditetradec-7-enoyl, n-C14:1) | periplasm | - | - | -
Phosphatidate phosphatase (periplasmic, n-C14:1) | H2O + 1,2-ditetradec-7-enoyl-sn-glycerol 3-phosphate -> 1,2-Diacyl-sn-glycerol (ditetradec-7-enoyl, n-C14:1) + Phosphate | periplasm | - | pgpB | -
Phospholipase A1 (phosphatidate, n-C14:1) (periplasm) | H2O + 1,2-ditetradec-7-enoyl-sn-glycerol 3-phosphate -> 2-tetradec-7-enoyl-sn-glycerol 3-phosphate + Tetradecenoate (n-C14:1) | periplasm | 3.1.1.32 | pldA | -
Phospholipase A2 (phosphatidate, n-C14:1) (periplasm) | H2O + 1,2-ditetradec-7-enoyl-sn-glycerol 3-phosphate -> 1-tetradec-7-enoyl-sn-glycerol 3-phosphate + H+ + Tetradecenoate (n-C14:1) | periplasm | 3.1.1.4 | pldA | -
Lysophospholipase L1 (2-acylglycerophosphotidate, n-C14:1) (periplasm) | 1-tetradec-7-enoyl-sn-glycerol 3-phosphate + H2O -> Glycerol 3-phosphate + H+ + Tetradecenoate (n-C14:1) | periplasm | 3.1.1.5 | tesA | -
Phospholipase A1 (phosphatidylglycerol, n-C14:1) (periplasm) | H2O + Phosphatidylglycerol (ditetradec-7-enoyl, n-C14:1) -> 2-Acyl-sn-glycero-3-phosphoglycerol (n-C14:1) + H+ + Tetradecenoate (n-C14:1) | periplasm | - | pldA | -
Phospholipase A2 (phosphatidylglycerol, n-C14:1) (periplasm) | H2O + Phosphatidylglycerol (ditetradec-7-enoyl, n-C14:1) -> 1-Acyl-sn-glycero-3-phosphoglycerol (n-C14:1) + H+ + Tetradecenoate (n-C14:1) | periplasm | - | pldA | -
Lysophospholipase L1 (2-acylglycerophosphoglycerol, n-C14:1) (periplasm) | 1-Acyl-sn-glycero-3-phosphoglycerol (n-C14:1) + H2O -> Glycerophosphoglycerol + H+ + Tetradecenoate (n-C14:1) | periplasm | - | tesA | -
Cardiolipin synthase (periplasmic, n-C16:0) | 2 Phosphatidylglycerol (dihexadecanoyl, n-C16:0) <-> Cardiolipin (tetrahexadecanoyl, n-C16:0) + Glycerol | periplasm | - | clsB or clsA | -
Cardiolipin hydrolase (periplasm, n-C16:0) | Cardiolipin (tetrahexadecanoyl, n-C16:0) + H2O -> H+ + 1,2-dihexadecanoyl-sn-glycerol 3-phosphate + Phosphatidylglycerol (dihexadecanoyl, n-C16:0) | periplasm | - | - | -
Phosphatidate phosphatase (periplasmic, n-C16:0) | H2O + 1,2-dihexadecanoyl-sn-glycerol 3-phosphate -> 1,2-Diacyl-sn-glycerol (dihexadecanoyl, n-C16:0) + Phosphate | periplasm | 3.1.3.4 | pgpB | -
Phospholipase A1 (phosphatidate, n-C16:0) (periplasm) | H2O + 1,2-dihexadecanoyl-sn-glycerol 3-phosphate -> 2-hexadecanoyl-sn-glycerol 3-phosphate + Hexadecanoate (n-C16:0) | periplasm | 3.1.1.32 | pldA | -
Phospholipase A2 (phosphatidate, n-C16:0) (periplasm) | H2O + 1,2-dihexadecanoyl-sn-glycerol 3-phosphate -> 1-hexadecanoyl-sn-glycerol 3-phosphate + H+ + Hexadecanoate (n-C16:0) | periplasm | 3.1.1.4 | pldA | -
Lysophospholipase L1 (2-acylglycerophosphotidate, n-C16:0) (periplasm) | 1-hexadecanoyl-sn-glycerol 3-phosphate + H2O -> Glycerol 3-phosphate + H+ + Hexadecanoate (n-C16:0) | periplasm | 3.1.1.5 | tesA | -
Phospholipase A1 (phosphatidylglycerol, n-C16:0) (periplasm) | H2O + Phosphatidylglycerol (dihexadecanoyl, n-C16:0) -> 2-Acyl-sn-glycero-3-phosphoglycerol (n-C16:0) + H+ + Hexadecanoate (n-C16:0) | periplasm | - | pldA | -
Phospholipase A2 (phosphatidylglycerol, n-C16:0) (periplasm) | H2O + Phosphatidylglycerol (dihexadecanoyl, n-C16:0) -> 1-Acyl-sn-glycero-3-phosphoglycerol (n-C16:0) + H+ + Hexadecanoate (n-C16:0) | periplasm | - | pldA | -
Lysophospholipase L1 (2-acylglycerophosphoglycerol, n-C16:0) (periplasm) | 1-Acyl-sn-glycero-3-phosphoglycerol (n-C16:0) + H2O -> Glycerophosphoglycerol + H+ + Hexadecanoate (n-C16:0) | periplasm | - | tesA | -
Cardiolipin synthase (periplasmic, n-C16:1) | 2 Phosphatidylglycerol (dihexadec-9-enoyl, n-C16:1) <-> Cardiolipin (tetrahexadec-9-enoyl, n-C16:1) + Glycerol | periplasm | - | clsA or clsB | -
Cardiolipin hydrolase (periplasm, n-C16:1) | Cardiolipin (tetrahexadec-9-enoyl, n-C16:1) + H2O -> H+ + 1,2-dihexadec-9-enoyl-sn-glycerol 3-phosphate + Phosphatidylglycerol (dihexadec-9-enoyl, n-C16:1) | periplasm | - | - | -
Phosphatidate phosphatase (periplasmic, n-C16:1) | H2O + 1,2-dihexadec-9-enoyl-sn-glycerol 3-phosphate -> 1,2-Diacyl-sn-glycerol (dihexadec-9-enoyl, n-C16:1) + Phosphate | periplasm | - | pgpB | -
Phospholipase A1 (phosphatidate, n-C16:1) (periplasm) | H2O + 1,2-dihexadec-9-enoyl-sn-glycerol 3-phosphate -> 2-hexadec-9-enoyl-sn-glycerol 3-phosphate + Hexadecenoate (n-C16:1) | periplasm | - | pldA | -
Phospholipase A2 (phosphatidate, n-C16:1) (periplasm) | H2O + 1,2-dihexadec-9-enoyl-sn-glycerol 3-phosphate -> 1-hexadec-9-enoyl-sn-glycerol 3-phosphate + H+ + Hexadecenoate (n-C16:1) | periplasm | - | pldA | -
Lysophospholipase L1 (2-acylglycerophosphotidate, n-C16:1) (periplasm) | 1-hexadec-9-enoyl-sn-glycerol 3-phosphate + H2O -> Glycerol 3-phosphate + H+ + Hexadecenoate (n-C16:1) | periplasm | - | tesA | -
Phospholipase A1 (phosphatidylglycerol, n-C16:1) (periplasm) | H2O + Phosphatidylglycerol (dihexadec-9-enoyl, n-C16:1) -> 2-Acyl-sn-glycero-3-phosphoglycerol (n-C16:1) + H+ + Hexadecenoate (n-C16:1) | periplasm | - | pldA | -
Phospholipase A2 (phosphatidylglycerol, n-C16:1) (periplasm) | H2O + Phosphatidylglycerol (dihexadec-9-enoyl, n-C16:1) -> 1-Acyl-sn-glycero-3-phosphoglycerol (n-C16:1) + H+ + Hexadecenoate (n-C16:1) | periplasm | - | pldA | -
Lysophospholipase L1 (2-acylglycerophosphoglycerol, n-C16:1) (periplasm) | 1-Acyl-sn-glycero-3-phosphoglycerol (n-C16:1) + H2O -> Glycerophosphoglycerol + H+ + Hexadecenoate (n-C16:1) | periplasm | - | tesA | -
Cardiolipin synthase (periplasmic, n-C18:0) | 2 Phosphatidylglycerol (dioctadecanoyl, n-C18:0) <-> Cardiolipin (tetraoctadecanoyl, n-C18:0) + Glycerol | periplasm | - | clsB or clsA | -
Cardiolipin hydrolase (periplasm, n-C18:0) | Cardiolipin (tetraoctadecanoyl, n-C18:0) + H2O -> H+ + 1,2-dioctadecanoyl-sn-glycerol 3-phosphate + Phosphatidylglycerol (dioctadecanoyl, n-C18:0) | periplasm | - | - | -
Phosphatidate phosphatase (periplasmic, n-C18:0) | H2O + 1,2-dioctadecanoyl-sn-glycerol 3-phosphate -> 1,2-Diacyl-sn-glycerol (dioctadecanoyl, n-C18:0) + Phosphate | periplasm | - | pgpB | -
Phospholipase A1 (phosphatidate, n-C18:0) (periplasm) | H2O + 1,2-dioctadecanoyl-sn-glycerol 3-phosphate -> 2-octadecanoyl-sn-glycerol 3-phosphate + Octadecanoate (n-C18:0) | periplasm | 3.1.1.32 | pldA | -
Phospholipase A2 (phosphatidate, n-C18:0) (periplasm) | H2O + 1,2-dioctadecanoyl-sn-glycerol 3-phosphate -> 1-octadecanoyl-sn-glycerol 3-phosphate + H+ + Octadecanoate (n-C18:0) | periplasm | 3.1.1.4 | pldA | -
Lysophospholipase L1 (2-acylglycerophosphotidate, n-C18:0) (periplasm) | 1-octadecanoyl-sn-glycerol 3-phosphate + H2O -> Glycerol 3-phosphate + H+ + Octadecanoate (n-C18:0) | periplasm | 3.1.1.5 | tesA | -
Phospholipase A1 (phosphatidylglycerol, n-C18:0) (periplasm) | H2O + Phosphatidylglycerol (dioctadecanoyl, n-C18:0) -> 2-Acyl-sn-glycero-3-phosphoglycerol (n-C18:0) + H+ + Octadecanoate (n-C18:0) | periplasm | - | pldA | -
Phospholipase A2 (phosphatidylglycerol, n-C18:0) (periplasm) | H2O + Phosphatidylglycerol (dioctadecanoyl, n-C18:0) -> 1-Acyl-sn-glycero-3-phosphoglycerol (n-C18:0) + H+ + Octadecanoate (n-C18:0) | periplasm | - | pldA | -
Lysophospholipase L1 (2-acylglycerophosphoglycerol, n-C18:0) (periplasm) | 1-Acyl-sn-glycero-3-phosphoglycerol (n-C18:0) + H2O -> Glycerophosphoglycerol + H+ + Octadecanoate (n-C18:0) | periplasm | - | tesA | -
Cardiolipin synthase (periplasmic, n-C18:1) | 2 Phosphatidylglycerol (dioctadec-11-enoyl, n-C18:1) <-> Cardiolipin (tetraoctadec-11-enoyl, n-C18:1) + Glycerol | periplasm | - | clsB or clsA | -
Cardiolipin hydrolase (periplasm, n-C18:1) | Cardiolipin (tetraoctadec-11-enoyl, n-C18:1) + H2O -> H+ + 1,2-dioctadec-11-enoyl-sn-glycerol 3-phosphate + Phosphatidylglycerol (dioctadec-11-enoyl, n-C18:1) | periplasm | - | - | -
Phosphatidate phosphatase (periplasmic, n-C18:1) | H2O + 1,2-dioctadec-11-enoyl-sn-glycerol 3-phosphate -> 1,2-Diacyl-sn-glycerol (dioctadec-11-enoyl, n-C18:1) + Phosphate | periplasm | - | pgpB | -
Phospholipase A1 (phosphatidate, n-C18:1) (periplasm) | H2O + 1,2-dioctadec-11-enoyl-sn-glycerol 3-phosphate -> 2-octadec-11-enoyl-sn-glycerol 3-phosphate + Octadecenoate (n-C18:1) | periplasm | - | pldA | -
Phospholipase A2 (phosphatidate, n-C18:1) (periplasm) | H2O + 1,2-dioctadec-11-enoyl-sn-glycerol 3-phosphate -> 1-octadec-11-enoyl-sn-glycerol 3-phosphate + H+ + Octadecenoate (n-C18:1) | periplasm | - | pldA | -
Lysophospholipase L1 (2-acylglycerophosphotidate, n-C18:1) (periplasm) | 1-octadec-11-enoyl-sn-glycerol 3-phosphate + H2O -> Glycerol 3-phosphate + H+ + Octadecenoate (n-C18:1) | periplasm | - | tesA | -
Phospholipase A1 (phosphatidylglycerol, n-C18:1) (periplasm) | H2O + Phosphatidylglycerol (dioctadec-11-enoyl, n-C18:1) -> 2-Acyl-sn-glycero-3-phosphoglycerol (n-C18:1) + H+ + Octadecenoate (n-C18:1) | periplasm | - | pldA | -
Phospholipase A2 (phosphatidylglycerol, n-C18:1) (periplasm) | H2O + Phosphatidylglycerol (dioctadec-11-enoyl, n-C18:1) -> 1-Acyl-sn-glycero-3-phosphoglycerol (n-C18:1) + H+ + Octadecenoate (n-C18:1) | periplasm | - | pldA | -
Lysophospholipase L1 (2-acylglycerophosphoglycerol, n-C18:1) (periplasm) | 1-Acyl-sn-glycero-3-phosphoglycerol (n-C18:1) + H2O -> Glycerophosphoglycerol + H+ + Octadecenoate (n-C18:1) | periplasm | - | tesA | -
Phosphatidylglycerol phosphate phosphatase (periplasm, n-C14:0) | H2O + Phosphatidylglycerophosphate (ditetradecanoyl, n-C14:0) -> Phosphatidylglycerol (ditetradecanoyl, n-C14:0) + Phosphate | periplasm | - | pgpA or pgpB | -
Phosphatidylglycerol phosphate phosphatase (periplasm, n-C14:1) | H2O + Phosphatidylglycerophosphate (ditetradec-7-enoyl, n-C14:1) -> Phosphatidylglycerol (ditetradec-7-enoyl, n-C14:1) + Phosphate | periplasm | - | pgpA or pgpB | -
Phosphatidylglycerol phosphate phosphatase (periplasm, n-C16:0) | H2O + Phosphatidylglycerophosphate (dihexadecanoyl, n-C16:0) -> Phosphatidylglycerol (dihexadecanoyl, n-C16:0) + Phosphate | periplasm | 3.1.3.27 | pgpA or pgpB | -
Phosphatidylglycerol phosphate phosphatase (periplasm, n-C16:1) | H2O + Phosphatidylglycerophosphate (dihexadec-9-enoyl, n-C16:1) -> Phosphatidylglycerol (dihexadec-9-enoyl, n-C16:1) + Phosphate | periplasm | 3.1.3.27 | pgpA or pgpB | -
Phosphatidylglycerol phosphate phosphatase (periplasm, n-C18:0) | H2O + Phosphatidylglycerophosphate (dioctadecanoyl, n-C18:0) -> Phosphatidylglycerol (dioctadecanoyl, n-C18:0) + Phosphate | periplasm | 3.1.3.27 | pgpA or pgpB | -
Phosphatidylglycerol phosphate phosphatase (periplasm, n-C18:1) | H2O + Phosphatidylglycerophosphate (dioctadec-11-enoyl, n-C18:1) -> Phosphatidylglycerol (dioctadec-11-enoyl, n-C18:1) + Phosphate | periplasm | 3.1.3.27 | pgpA or pgpB | -
Phospholipase A1 (phosphatidylethanolamine, n-C12:0) (periplasm) | H2O + Phosphatidylethanolamine (didodecanoyl, n-C12:0) -> 2-Acyl-sn-glycero-3-phosphoethanolamine (n-C12:0) + Dodecanoate (n-C12:0) + H+ | periplasm | - | pldA | -
Phospholipase A1 (phosphatidylethanolamine, n-C14:0) (periplasm) | H2O + Phosphatidylethanolamine (ditetradecanoyl, n-C14:0) -> 2-Acyl-sn-glycero-3-phosphoethanolamine (n-C14:0) + H+ + Tetradecanoate (n-C14:0) | periplasm | - | pldA | -
Phospholipase A1 (phosphatidylethanolamine, n-C14:1) (periplasm) | H2O + Phosphatidylethanolamine (ditetradec-7-enoyl, n-C14:1) -> 2-Acyl-sn-glycero-3-phosphoethanolamine (n-C14:1) + H+ + Tetradecenoate (n-C14:1) | periplasm | - | pldA | -
Phospholipase A1 (phosphatidylethanolamine, n-C16:0) (periplasm) | H2O + Phosphatidylethanolamine (dihexadecanoyl, n-C16:0) -> 2-Acyl-sn-glycero-3-phosphoethanolamine (n-C16:0) + H+ + Hexadecanoate (n-C16:0) | periplasm | 3.1.1.32 | pldA | -
Phospholipase A1 (phosphatidylethanolamine, n-C16:1) (periplasm) | H2O + Phosphatidylethanolamine (dihexadec-9enoyl, n-C16:1) -> 2-Acyl-sn-glycero-3-phosphoethanolamine (n-C16:1) + H+ + Hexadecenoate (n-C16:1) | periplasm | - | pldA | -
Phospholipase A1 (phosphatidylethanolamine, n-C18:0) (periplasm) | H2O + Phosphatidylethanolamine (dioctadecanoyl, n-C18:0) -> 2-Acyl-sn-glycero-3-phosphoethanolamine (n-C18:0) + H+ + Octadecanoate (n-C18:0) | periplasm | 3.1.1.32 | pldA | -
Phospholipase A1 (phosphatidylethanolamine, n-C18:1) (periplasm) | H2O + Phosphatidylethanolamine (dioctadec-11-enoyl, n-C18:1) -> 2-Acyl-sn-glycero-3-phosphoethanolamine (n-C18:1) + H+ + Octadecenoate (n-C18:1) | periplasm | - | pldA | -
Phospholipase A2 (phosphatidylethanolamine, n-C12:0) (periplasm) | H2O + Phosphatidylethanolamine (didodecanoyl, n-C12:0) -> 1-Acyl-sn-glycero-3-phosphoethanolamine (n-C12:0) + Dodecanoate (n-C12:0) + H+ | periplasm | - | pldA | -
Lysophospholipase L1 (2-acylglycerophosphoethanolamine, n-C12:0) (periplasm) | 1-Acyl-sn-glycero-3-phosphoethanolamine (n-C12:0) + H2O -> Dodecanoate (n-C12:0) + Sn-Glycero-3-phosphoethanolamine + H+ | periplasm | - | tesA | -
Glycerophosphodiester phosphodiesterase (Glycerophosphoethanolamine) | Sn-Glycero-3-phosphoethanolamine + H2O -> Ethanolamine + Glycerol 3-phosphate + H+ | periplasm | 3.1.4.2, 3.1.4.46 | glpQ | -
Phospholipase A2 (phosphatidylethanolamine, n-C14:0) (periplasm) | H2O + Phosphatidylethanolamine (ditetradecanoyl, n-C14:0) -> 1-Acyl-sn-glycero-3-phosphoethanolamine (n-C14:0) + H+ + Tetradecanoate (n-C14:0) | periplasm | - | pldA | -
Lysophospholipase L1 (2-acylglycerophosphoethanolamine, n-C14:0) (periplasm) | 1-Acyl-sn-glycero-3-phosphoethanolamine (n-C14:0) + H2O -> Sn-Glycero-3-phosphoethanolamine + H+ + Tetradecanoate (n-C14:0) | periplasm | - | tesA | -
Phospholipase A2 (phosphatidylethanolamine, n-C14:1) (periplasm) | H2O + Phosphatidylethanolamine (ditetradec-7-enoyl, n-C14:1) -> 1-Acyl-sn-glycero-3-phosphoethanolamine (n-C14:1) + H+ + Tetradecenoate (n-C14:1) | periplasm | - | pldA | -
Lysophospholipase L1 (2-acylglycerophosphoethanolamine, n-C14:1) (periplasm) | 1-Acyl-sn-glycero-3-phosphoethanolamine (n-C14:1) + H2O -> Sn-Glycero-3-phosphoethanolamine + H+ + Tetradecenoate (n-C14:1) | periplasm | - | tesA | -
Phospholipase A2 (phosphatidylethanolamine, n-C16:0) (periplasm) | H2O + Phosphatidylethanolamine (dihexadecanoyl, n-C16:0) -> 1-Acyl-sn-glycero-3-phosphoethanolamine (n-C16:0) + H+ + Hexadecanoate (n-C16:0) | periplasm | - | pldA | -
Lysophospholipase L1 (2-acylglycerophosphoethanolamine, n-C16:0) (periplasm) | 1-Acyl-sn-glycero-3-phosphoethanolamine (n-C16:0) + H2O -> Sn-Glycero-3-phosphoethanolamine + H+ + Hexadecanoate (n-C16:0) | periplasm | - | tesA | -
Phospholipase A2 (phosphatidylethanolamine, n-C16:1) (periplasm) | H2O + Phosphatidylethanolamine (dihexadec-9enoyl, n-C16:1) -> 1-Acyl-sn-glycero-3-phosphoethanolamine (n-C16:1) + H+ + Hexadecenoate (n-C16:1) | periplasm | - | pldA | -
Lysophospholipase L1 (2-acylglycerophosphoethanolamine, n-C16:1) (periplasm) | 1-Acyl-sn-glycero-3-phosphoethanolamine (n-C16:1) + H2O -> Sn-Glycero-3-phosphoethanolamine + H+ + Hexadecenoate (n-C16:1) | periplasm | - | tesA | -
Phospholipase A2 (phosphatidylethanolamine, n-C18:0) (periplasm) | H2O + Phosphatidylethanolamine (dioctadecanoyl, n-C18:0) -> 1-Acyl-sn-glycero-3-phosphoethanolamine (n-C18:0) + H+ + Octadecanoate (n-C18:0) | periplasm | - | pldA | -
Lysophospholipase L1 (2-acylglycerophosphoethanolamine, n-C18:0) (periplasm) | 1-Acyl-sn-glycero-3-phosphoethanolamine (n-C18:0) + H2O -> Sn-Glycero-3-phosphoethanolamine + H+ + Octadecanoate (n-C18:0) | periplasm | - | tesA | -
Phospholipase A2 (phosphatidylethanolamine, n-C18:1) (periplasm) | H2O + Phosphatidylethanolamine (dioctadec-11-enoyl, n-C18:1) -> 1-Acyl-sn-glycero-3-phosphoethanolamine (n-C18:1) + H+ + Octadecenoate (n-C18:1) | periplasm | - | pldA | -
Lysophospholipase L1 (2-acylglycerophosphoethanolamine, n-C18:1) (periplasm) | 1-Acyl-sn-glycero-3-phosphoethanolamine (n-C18:1) + H2O -> Sn-Glycero-3-phosphoethanolamine + H+ + Octadecenoate (n-C18:1) | periplasm | - | tesA | -